Path2Models BMID000000142701: Synthesis and degradation of ketone bodies
Organism: Listeria monocytogenes SLCC2376
2 reactions and 2 genes.
The model assigns no subsystems; reactions are grouped by the KEGG pathway of their KEGG reaction, so a group may be only a fragment of its pathway. Arrows are two-way because the pipeline did not curate directions.

- H(+) + CoA + (3S)-3-hydroxy-3-methylglutaryl-CoA(5-) ⇌ acetoacetyl-CoA(4-) + H2O + acetyl-CoA(4-) in the intracellular. acetyl-CoA:acetoacetyl-CoA C-acetyltransferase (thioester-hydrolysing, carboxymethyl-forming) (EC 2.3.3.10, 4.1.3.5), encoded by LMOSLCC2376_1371.
- CoA + acetoacetyl-CoA(4-) ⇌ 2 acetyl-CoA(4-) in the intracellular. Acetyl-CoA:acetyl-CoA C-acetyltransferase (EC 2.3.1.16, 2.3.1.9), encoded by LMOSLCC2376_1370.

Genes: LMOSLCC2376_1370, LMOSLCC2376_1371